Ubiquinone and other terpenoid-quinone biosynthesis in Staphylococcus aureus M1016
Subsystem of AGORA2 Staphylococcus aureus M1016, a genome-scale metabolic model of Staphylococcus aureus M1016, version 2.01. It holds 24 reactions and 12 genes.

- 4-hydroxybenzoate + all-trans-Octaprenyl diphosphate → 3-Octaprenyl-4-hydroxybenzoate + Diphosphate in the cytosol. Hydroxybenzoate octaprenyltransferase (EC 2.5.1.39), no gene assigned.
- 3-Octaprenyl-4-hydroxybenzoate + H+ → 2-Octaprenylphenol + CO2 in the cytosol. Octaprenyl-hydroxybenzoate decarboxylase (EC 4.1.1.-), no gene assigned.
- 2-Octaprenylphenol + 2 ATP + 3 H2O + NAD+ → 2-Octaprenyl-6-hydroxyphenol + 2 ADP + 3 H+ + NADH + 2 phosphate in the cytosol. 2-Octaprenylphenol hydroxylase (anaerobic), no gene assigned.
- 2-Octaprenyl-6-hydroxyphenol + S-Adenosyl-L-methionine → 2-Octaprenyl-6-methoxyphenol + S-Adenosyl-L-homocysteine + H+ in the cytosol. 2-octaprenyl-6-hydroxyphenol methylase (EC 2.1.1.222, 2.1.1.64), no gene assigned.
- 2-Octaprenyl-6-methoxyphenol + 2 ATP + 3 H2O + NAD+ → 2-Octaprenyl-6-methoxy-1,4-benzoquinol + 2 ADP + 3 H+ + NADH + 2 phosphate in the cytosol. 2-octaprenyl-6-methoxyphenol hydroxylase (anaerobic) (EC 1.14.13.-), no gene assigned.
- 2-Octaprenyl-6-methoxy-1,4-benzoquinol + S-Adenosyl-L-methionine → 2-Octaprenyl-3-methyl-6-methoxy- 1,4-benzoquinol + S-Adenosyl-L-homocysteine + H+ in the cytosol. 2-Octaprenyl-6-methoxy-benzoquinol methylase (EC 2.1.1.201), no gene assigned.
- 2-Octaprenyl-3-methyl-6-methoxy- 1,4-benzoquinol + 2 ATP + 3 H2O + NAD+ → 2-Octaprenyl-3-methyl-5-hydroxy-6-methoxy-1,4-benzoquinol + 2 ADP + 3 H+ + NADH + 2 phosphate in the cytosol. 2-Octaprenyl-3-methyl-6-methoxy-1,4-benzoquinol hydroxylase (anaerobic) (EC 1.14.13.-), no gene assigned.
- 2-Octaprenyl-3-methyl-5-hydroxy-6-methoxy-1,4-benzoquinol + S-Adenosyl-L-methionine → S-Adenosyl-L-homocysteine + H+ + Ubiquinol-8 in the cytosol. 3-Dimethylubiquinonol 3-methyltransferase (EC 2.1.1.64), no gene assigned.
- S-Adenosyl-L-homocysteine + Menaquinol 7 + NADP+ → 2-Demethylmenaquinone 7 + S-Adenosyl-L-methionine + NADPH in the cytosol. S-adenosylmethione,2-demthylmenaquinone methyltransferase (menaquinone 7), no gene assigned.
- 2-Demethylmenaquinone 7 + CO2 + NADH + Diphosphate → 1,4-Dihydroxy-2-naphthoate + all-trans-Heptaprenyl diphosphate + NAD+ in the cytosol. 1,4-dihydroxy-2-naphthoate polyprenyltransferase (EC 2.5.1.74), no gene assigned.
- 1,4-Dihydroxy-2-naphthoate + all-trans-Octaprenyl diphosphate → 2-Demethylmenaquinone 8 + CO2 + H+ + Diphosphate in the cytosol. 1,4-dihydroxy-2-naphthoate octaprenyltransferase, encoded by 1158710.3.570.peg.
- 2-Demethylmenaquinone 8 + S-Adenosyl-L-methionine ⇌ S-Adenosyl-L-homocysteine + H+ + Menaquinone 8 in the cytosol. S-adenosylmethione:2-demthylmenaquinone methyltransferase (menaquinone 8), encoded by 1158710.3.1002.peg or 1158710.3.2475.peg.
- 1,4-Dihydroxy-2-naphthoate + H+ + all-trans-Octaprenyl diphosphate → 2-Demethylmenaquinol 8 + CO2 + Diphosphate in the cytosol. 1,4-dihydroxy-2-naphthoate octaprenyltransferase (EC 2.5.1.74), no gene assigned.
- 2-Demethylmenaquinol 8 + S-Adenosyl-L-methionine → S-Adenosyl-L-homocysteine + H+ + Menaquinol 8 in the cytosol. S-adenosylmethione:2-demthylmenaquinole methyltransferase (menaquinone 8) (EC 2.1.1.163), no gene assigned.
- 2-Oxoglutarate + H+ + Isochorismate ⇌ 2-Succinyl-6-hydroxy-2,4-cyclohexadiene-1-carboxylate + CO2 + Pyruvate in the cytosol. 2 succinyl 6 hydroxy 2 4 cyclohexadiene 1 carboxylate synthase (EC 4.2.99.20, 2.2.1.9), no gene assigned.
- 2-Succinyl-6-hydroxy-2,4-cyclohexadiene-1-carboxylate → H2O + o-Succinylbenzoate in the cytosol. O-succinylbenzoate-CoA synthase (EC 4.2.1.-), encoded by 1158710.3.1321.peg.
- ATP + CoA + o-Succinylbenzoate → AMP + Diphosphate + O-Succinylbenzoyl-CoA in the cytosol. o-succinylbenzoate-CoA ligase (EC 6.2.1.26), encoded by 1158710.3.1322.peg.
- H+ + O-Succinylbenzoyl-CoA → 1,4-Dihydroxy-2-naphthoyl-CoA + H2O in the cytosol. 1,4-dihydroxy-2-naphthoyl-CoA synthase, encoded by U57_RS06960.
- 1,4-Dihydroxy-2-naphthoyl-CoA + H2O → CoA + 1,4-Dihydroxy-2-naphthoate + H+ in the cytosol. 1,4-dihydroxy-2-naphthoyl-CoA hydrolase, encoded by 1158710.3.475.peg.
- O-Succinylbenzoyl-CoA → CoA + 1,4-Dihydroxy-2-naphthoate in the cytosol. naphthoate synthase (EC 4.1.3.36), encoded by 1158710.3.574.peg.
- 4-hydroxybenzoate + Pyruvate ⇌ chorismate in the cytosol. 4-hydroxybenzoate:pyruvate ligase, reversible, no gene assigned.
- chorismate ⇌ Isochorismate in the cytosol. isochorismate synthase (EC 5.4.99.6), encoded by 1158710.3.571.peg.
- 2-Oxoglutarate + H+ + Isochorismate → 2-Succinyl-5-enolpyruvyl-6-hydroxy-3-cyclohexene-1-carboxylate + CO2 in the cytosol. 2-succinyl-5-enolpyruvyl-6-hydroxy-3-cyclohexene-1-carboxylic-acid synthase (EC 2.2.1.9), encoded by 1158710.3.572.peg.
- 2-Succinyl-5-enolpyruvyl-6-hydroxy-3-cyclohexene-1-carboxylate → 2-Succinyl-6-hydroxy-2,4-cyclohexadiene-1-carboxylate + Pyruvate in the cytosol. 2-succinyl-6-hydroxy-2,4-cyclohexadiene-1-carboxylate synthase (EC 4.2.99.20), encoded by 1158710.3.573.peg or 1158710.3.866.peg.